Path2Models BMID000000142278: Nitrogen metabolism
Organism: Amphibacillus xylanus (strain ATCC 51415 / DSM 6626 / JCM 7361 / LMG 17667 / NBRC 15112 / Ep01)
10 reactions and 6 genes.
The model assigns no subsystems; reactions are grouped by the KEGG pathway of their KEGG reaction, so a group may be only a fragment of its pathway. Arrows are two-way because the pipeline did not curate directions.

reaction | equation | compartment | EC | gene rule | PMID
MNXR32767_i: L-Glutamate:ammonia ligase (ADP-forming) | H(+) + L-glutamine zwitterion + ADP + phosphate <-> NH4(+) + ATP + L-glutamate | intracellular | 6.3.1.2 | AXY_04420 | -
MNXR31608_i: L-glutamate:NAD+ oxidoreductase (transaminating) | H(+) + NADH(2-) + 2-oxoglutarate + L-glutamine zwitterion <-> NAD(+) + 2 L-glutamate | intracellular | 1.4.1.14 | AXY_12650 or AXY_08560 | -
MNXR31609_i: L-Glutamate:NADP+ oxidoreductase (transaminating) | H(+) + 2-oxoglutarate + L-glutamine zwitterion + NADPH <-> NADP(+) + 2 L-glutamate | intracellular | 1.4.1.13 | AXY_12650 or AXY_08560 | -
MNXR32818_i: L-glutamate:NAD+ oxidoreductase (deaminating) | H2O + NAD(+) + L-glutamate <-> H(+) + NADH(2-) + NH4(+) + 2-oxoglutarate | intracellular | 1.4.1.2, 1.4.1.3, 1.4.1.4 | AXY_12650 | -
MNXR33333_i: L-Glutamate:NADP+ oxidoreductase (deaminating) | H2O + NADP(+) + L-glutamate <-> H(+) + NH4(+) + 2-oxoglutarate + NADPH | intracellular | 1.4.1.13, 1.4.1.2, 1.4.1.3, 1.4.1.4 | AXY_12650 | -
MNXR59798_i: Reduced flavodoxin:dinitrogen oxidoreductase (ATP-hydrolysing) | H2O + ATP + 6 a reduced flavodoxin + dinitrogen <-> 2 NH4(+) + 6 an oxidized flavodoxin + ADP + phosphate | intracellular | 1.19.6.1 | AXY_03060 | -
MNXR6370_i: Carbon-dioxide:ammonia ligase (ADP-forming,carbamate-phosphorylating) | 3 H(+) + carbamoyl phosphate(2-) + 2 ADP + phosphate <-> CO(2) + NH4(+) + H2O + 2 ATP | intracellular | 6.3.4.16 | AXY_03570 | -
MNXR2856_i: carbonate hydro-lyase (carbon-dioxide-forming) | H(+) + bicarbonate <-> CO(2) + H2O | intracellular | 1.6.5.4, 4.2.1.1 | AXY_18650 | -
MNXR56267_i: reduced ferredoxin:dinitrogen oxidoreductase (ATP-hydrolysing) | 8 H(+) + 8 reduced ferredoxin + 16 H2O + 16 ATP + dinitrogen <-> 2 NH4(+) + 8 oxidized ferredoxin + 16 ADP + 16 phosphate + H2 | intracellular | 1.18.6.1 | AXY_03060 | -
MNXR5992_i: ATP:carbamate phosphotransferase | ATP + carbamate <-> carbamoyl phosphate(2-) + ADP | intracellular | 2.7.2.2, 6.3.4.16 | AXY_03570 | -

Genes: AXY_04420, AXY_18650, AXY_03570, AXY_03060, AXY_12650, AXY_08560